One subsystem of Path2Models BMID000000141537, a genome-scale metabolic model of Penicillium chrysogenum (strain ATCC 28089 / DSM 1075 / Wisconsin 54-1255): 19 reactions and 21 genes.
The model assigns no subsystems; reactions are grouped by the KEGG pathway of their KEGG reaction, so a group may be only a fragment of its pathway. Arrows are two-way because the pipeline did not curate directions.

- CoA + acetoacetyl-CoA(4-) ⇌ 2 acetyl-CoA(4-) in the intracellular. Acetyl-CoA:acetyl-CoA C-acetyltransferase (EC 2.3.1.16, 2.3.1.9), encoded by Pc22g00420 or Pc22g10140.
- CoA + 3-oxopropanoate + NAD(+) ⇌ NADH(2-) + CO(2) + acetyl-CoA(4-) in the intracellular. 3-Oxopropanoate:NAD+ oxidoreductase (decarboxylating, CoA-acetylating) (EC 1.2.1.-, 1.2.1.18, 1.2.1.27), encoded by Pc20g11520 or Pc22g02810.
- CO(2) + acetyl-CoA(4-) + NADPH ⇌ CoA + 3-oxopropanoate + NADP(+) in the intracellular. 3-Oxopropanoate:NADP+ oxidoreductase (decarboxylating, CoA-acetylating) (EC 1.2.1.-, 1.2.1.18), encoded by Pc20g11520 or Pc22g02810.
- 3-oxopropanoate + L-glutamate ⇌ beta-alanine zwitterion + 2-oxoglutarate in the intracellular. beta-alanine:2-oxoglutarate aminotransferase (EC 2.6.1.19, 2.6.1.55), encoded by Pc21g17880.
- 3-oxopropanoate + L-alanine zwitterion ⇌ beta-alanine zwitterion + pyruvate in the intracellular. L-Alanine:3-oxopropanoate aminotransferase (EC 2.6.1.18), encoded by Pc21g17880.
- H(+) + malonyl-CoA(5-) + NADPH ⇌ CoA + 3-oxopropanoate + NADP(+) in the intracellular. 3-oxopropanoate:NADP+ oxidoreductase (CoA-malonylating) (EC 1.2.1.-, 1.2.1.18, 1.2.1.75), encoded by Pc20g11520 or Pc22g02810.
- H(+) + malonyl-CoA(5-) + ADP + phosphate ⇌ acetyl-CoA(4-) + ATP + bicarbonate in the intracellular. Acetyl-CoA:carbon-dioxide ligase (ADP-forming) (EC 6.4.1.2), encoded by Pc13g03920.
- CoA + NAD(+) + (S)-methylmalonate semialdehyde ⇌ NADH(2-) + CO(2) + propionyl-CoA(4-) in the intracellular. (S)-Methylmalonate semialdehyde:NAD+ oxidoreductase (CoA-propanoylating) (EC 1.2.1.27), encoded by Pc20g11520 or Pc22g02810.
- H(+) + NADH(2-) + (R)-methylmalonyl-CoA(5-) ⇌ CoA + NAD(+) + (S)-methylmalonate semialdehyde in the intracellular. 3-Oxopropanoate:NAD+ oxidoreductase (decarboxylating, CoA-acetylating) (EC 1.2.1.18), encoded by Pc20g11520 or Pc22g02810.
- H(+) + AMP + propionyl-CoA(4-) ⇌ CoA + propanoyl-AMP(1-) in the intracellular. Propionyladenylate:CoA propionyltransferase (EC 6.2.1.1, 6.2.1.17), encoded by Pc13g05130 or Pc22g06680.
- H(+) + ATP + propionate ⇌ diphosphate(3-) + propanoyl-AMP(1-) in the intracellular. ATP:propanoate adenylyltransferase (EC 2.8.3.1, 6.2.1.1, 6.2.1.17), encoded by Pc13g05130 or Pc22g06680.
- Electron-transferring flavoprotein + propionyl-CoA(4-) ⇌ a reduced electron-transfer flavoprotein + acryloyl-CoA(4-) in the intracellular. Propanoyl-CoA:(acceptor) 2,3-oxidoreductase (EC 1.3.8.7, 1.3.99.3), encoded by Pc21g17590 or Pc22g22700.
- H2O + acryloyl-CoA(4-) ⇌ 3-hydroxypropanoyl-CoA(4-) in the intracellular. 3-Hydroxypropionyl-CoA hydro-lyase (EC 4.2.1.116, 4.2.1.17), encoded by Pc22g21270.
- H(+) + CoA + 3-hydroxypropanoate ⇌ 3-hydroxypropanoyl-CoA(4-) + H2O in the intracellular. R03158 (EC 3.1.2.4), encoded by Pc21g08400.
- (2R,3S)-2-methylcitrate ⇌ (Z)-but-2-ene-1,2,3-tricarboxylate + H2O in the intracellular. 2-Hydroxybutane-1,2,3-tricarboxylate hydro-lyase (EC 4.2.1.79), encoded by Pc12g11930 or Pc20g13350.
- ATP + propionate ⇌ propanoyl phosphate + ADP in the intracellular. ATP:propanoate phosphotransferase (EC 2.7.2.1, 2.7.2.15), encoded by Pc18g00650.
- NH4(+) + 2-oxobutanoate ⇌ 1-aminocyclopropanecarboxylic acid zwitterion + H2O in the intracellular. 1-aminocyclopropane-1-carboxylate aminohydrolase (isomerizing) (EC 3.5.99.7), encoded by Pc21g15960 or Pc22g25060.
- ADP + phosphate + succinyl-CoA(5-) ⇌ CoA + succinate(2-) + ATP in the intracellular. Succinate:CoA ligase (ADP-forming) (EC 6.2.1.4, 6.2.1.5), encoded by Pc12g06870 or Pc13g06650 or Pc13g13290 or Pc20g10080.
- H(+) + CoA + succinate(2-) + GTP ⇌ GDP(2-) + phosphate + succinyl-CoA(5-) in the intracellular. Succinate:CoA ligase (GDP-forming) (EC 6.2.1.4), encoded by Pc12g06870 or Pc13g06650 or Pc13g13290 or Pc20g10080.

Subsystem: Propanoate metabolism